A KEGG organism pathway
Organism: Chlamydia psittaci WC (Prokaryotes > Bacteria > Chlamydiota > Chlamydia)
Genes are placed on KEGG's reference pathway by orthology. The organism may not use every step.

[Reactions]
L-Selenocysteine => L-Alanine + Hydrogen selenide. L-Selenocysteine + Reduced acceptor <=> Hydrogen selenide + L-Alanine + Acceptor (R03599, EC 4.4.1.16). Catalysed by cysteine desulfurase / selenocysteine lyase: sufS (B603_0066).
L-Selenomethionine => Selenomethionyl-tRNA(Met). ATP + L-Selenomethionine + tRNA(Met) <=> AMP + Diphosphate + Selenomethionyl-tRNA(Met) (R04773, EC 6.1.1.10). Catalysed by methionyl-tRNA synthetase: metG (B603_0705).
Selenite => Hydrogen selenide. Hydrogen selenide + 3 NADP+ + 3 H2O <=> Selenite + 3 NADPH + 5 H+ (R03596, EC 1.8.1.9). Catalysed by thioredoxin reductase (NADPH): trxB (B603_0518).
Methylselenic acid => Methaneselenol. 2 NADPH + 2 H+ + Methylselenic acid <=> 2 NADP+ + 2 H2O + Methaneselenol (R09372, EC 1.8.1.9). Catalysed by thioredoxin reductase (NADPH): trxB.

The pathway described above: Selenocompound metabolism - Chlamydia psittaci WC
KEGG pathway cpsw00450
Class: Metabolism > Metabolism of other amino acids
